One subsystem of AGORA2 Ruminococcus nov ERR2230055, a genome-scale metabolic model of Ruminococcus nov ERR2230055, version 2.01: 5 reactions and 5 genes.

1. 3,4-Dihydroxy-2-butanone-4-phosphate synthase, EC 4.1.99.12
   D-ribulose 5-phosphate(2-) → 3,4-dihydroxy-2-butanone 4-phosphate + Formate + proton  (cytosol)
   Genes: ERR2230055.contigs.RAST.CDS.1668 and unknown gene

2. GTP cyclohydrolase II, EC 3.5.4.25
   GTP + 3 Water → 2,5-Diamino-6-hydroxy-4-(5-phosphoribosylamino)-pyrimidine + Formate + 2 proton + Diphosphate  (cytosol)
   Genes: ERR2230055.contigs.RAST.CDS.1668

3. GTP diphosphokinase, EC 2.7.6.5
   ATP + GTP → AMP + Guanosine 3-diphosphate 5-triphosphate + proton  (cytosol)
   Genes: ERR2230055.contigs.RAST.CDS.2565 or ERR2230055.contigs.RAST.CDS.800

4. Riboflavin Kinase, EC 2.7.1.26
   ATP + Riboflavin → ADP + FMN + proton  (cytosol)
   Genes: (ERR2230055.contigs.RAST.CDS.1082 or ERR2230055.contigs.RAST.CDS.2957) and (ERR2230055.contigs.RAST.CDS.2957 or ERR2230055.contigs.RAST.CDS.1082)

5. FMN Adenylyltransferase, EC 2.7.7.2
   ATP + FMN + proton → Flavin adenine dinucleotide oxidized + Diphosphate  (cytosol)
   Genes: (ERR2230055.contigs.RAST.CDS.2957 or ERR2230055.contigs.RAST.CDS.1082) and (ERR2230055.contigs.RAST.CDS.2957 or ERR2230055.contigs.RAST.CDS.1082)

Genes: ERR2230055.contigs.RAST.CDS.1668, ERR2230055.contigs.RAST.CDS.2957, ERR2230055.contigs.RAST.CDS.1082, ERR2230055.contigs.RAST.CDS.2565, ERR2230055.contigs.RAST.CDS.800

Subsystem: Vitamin B2 metabolism